Pathway: Taurine and hypotaurine metabolism - Brucella ceti TE10759-12
KEGG pathway bcet00430
Organism: Brucella ceti TE10759-12 (Prokaryotes > Bacteria > Alphaproteobacteria > Brucella)
Derived from the reference map by orthology, which does not show that the pathway is active here.
Only part of this genome's gene assignments is listed here.
Class: Metabolism > Metabolism of other amino acids

[Reactions]
* Acetyl phosphate <=> Acetate. ATP + Acetate <=> ADP + Acetyl phosphate (R00315, EC 2.7.2.1). Catalysed by acetate kinase: V910_200855.
* L-Cysteate => Taurine. L-Cysteate <=> Taurine + CO2 (R01682, EC 4.1.1.15). Catalysed by glutamate decarboxylase: gadB (V910_200881).
* L-Glutamate => 2-Oxoglutarate. L-Glutamate + NAD+ + H2O <=> 2-Oxoglutarate + Ammonia + NADH + H+ (R00243, EC 1.4.1.2). Catalysed by glutamate dehydrogenase: V910_100224.
* 3-Sulfino-L-alanine => Hypotaurine. 3-Sulfino-L-alanine <=> Hypotaurine + CO2 (R02466, EC 4.1.1.15). Catalysed by glutamate decarboxylase: gadB.
